Reactions with no subsystem in Phascolarctobacterium succinatutens YIT 12067
Subsystem of AGORA 1.03 Phascolarctobacterium succinatutens YIT 12067, a genome-scale metabolic model of Phascolarctobacterium succinatutens YIT 12067. It holds 4 reactions and 13 genes.

1. ATP synthase (four protons for one ATP) (ATPS4)
   ADP [cytosol] + 4 H+ [extracellular space] + phosphate [cytosol] -> ATP [cytosol] + H2O [cytosol] + 3 H+ [cytosol]
   Genes: 626939.3.peg.504 and 626939.3.peg.505 and 626939.3.peg.506 and 626939.3.peg.507 and 626939.3.peg.508 and 626939.3.peg.509 and 626939.3.peg.510

2. hydrogenase (ubiquinone-8: 2 protons) (HYD1)
   Hydrogen [cytosol] + 2 H+ [cytosol] + Ubiquinone-8 [cytosol] -> 2 H+ [extracellular space] + Ubiquinol-8 [cytosol]
   Genes: 626939.3.peg.1356 and 626939.3.peg.1360 and 626939.3.peg.1361

3. NADH dehydrogenase (ubiquinone-8 & 3.5 protons) (NADH6), EC 1.6.5.3
   4.5 H+ [cytosol] + NADH [cytosol] + Ubiquinone-8 [cytosol] -> 3.5 H+ [extracellular space] + NAD+ [cytosol] + Ubiquinol-8 [cytosol]
   Genes: 626939.3.peg.1167 and 626939.3.peg.1883 and 626939.3.peg.1885

4. biomass533
   0.0078094 acyl carrier protein + 0.092476 Peptidoglycan polymer (n subunits) + 0.50006 L-alanine + 0.0078094 S-Adenosyl-L-methionine + 0.28827 L-argininium(1+) + 0.23468 L-asparagine + 0.23468 L-aspartate(1-) + 40.1701 ATP + 0.0078094 calcium(2+) + 0.0078094 Chloride + 0.0078094 CoA + 0.0078094 Co2+ + 0.12988 CTP + 0.0078094 Cu2+ + 0.08898 L-cysteine + 1.0806 dCTP + 1.0806 dGTP + DNA replication + 0.0078094 FAD + 0.0078094 Fe2+ + 0.0078094 Fe3+ + 0.25601 L-glutamine + 0.25601 L-glutamate(1-) + 0.5958 Glycine + 0.2091 GTP + 34.7965 H2O + 0.092623 L-histidine + 0.28255 L-isoleucine + 0.0078094 potassium + 0.43866 L-leucine + 0.33355 L-lysinium(1+) + 0.14934 L-methionine + 0.0078094 magnesium + 0.0078094 Mn2+ + 0.0078094 NAD+ + 0.0078094 NADP+ + 0.18056 L-phenylalanine + 0.21543 L-proline + Protein biosynthesis + 0.0078094 Pyridoxal 5-phosphate + 0.0078094 Riboflavin + RNA transcription + 0.2097 L-serine + 0.0078094 sulfate + 0.24665 L-threonine + 0.055157 L-tryptophan + 0.13425 L-tyrosine + 0.092476 Undecaprenyl diphosphate + 0.14027 UTP + 0.4116 L-valine + 0.0078094 Zinc -> 0.092476 Peptidoglycan polymer (n-1 subunits) + 40 ADP + 0.0078094 apoprotein + Produced biomass + 1.0579 dATP + 1.0579 dTTP + 40 H+ + 39.9922 phosphate + 0.60402 Diphosphate  (cytosol)

Genes: 626939.3.peg.504, 626939.3.peg.505, 626939.3.peg.506, 626939.3.peg.507, 626939.3.peg.508, 626939.3.peg.509, 626939.3.peg.510, 626939.3.peg.1356, 626939.3.peg.1360, 626939.3.peg.1361, 626939.3.peg.1167, 626939.3.peg.1883, 626939.3.peg.1885